Alanine, aspartate and glutamate metabolism - Riemerella anatipestifer RA-CH-2
KEGG pathway rae00250
Organism: Riemerella anatipestifer RA-CH-2 (Prokaryotes > Bacteria > Bacteroidota > Riemerella)
Projected from a reference pathway through KEGG orthologs, so not all of it need apply to this organism.
Class: Metabolism > Amino acid metabolism

Reactions:
  Succinate semialdehyde => Succinate. Succinate semialdehyde + NAD+ + H2O <=> Succinate + NADH + H+ (R00713, EC 1.2.1.16). Catalysed by succinate-semialdehyde dehydrogenase / glutarate-semialdehyde dehydrogenase: G148_0640.
  Succinate semialdehyde => Succinate. Succinate semialdehyde + NADP+ + H2O <=> Succinate + NADPH + H+ (R00714, EC 1.2.1.16, 1.2.1.79). Catalysed by succinate-semialdehyde dehydrogenase / glutarate-semialdehyde dehydrogenase: G148_0640.
  L-Glutamate <=> Ammonia + 2-Oxoglutarate. L-Glutamate + NADP+ + H2O <=> 2-Oxoglutarate + Ammonia + NADPH + H+ (R00248, EC 1.4.1.4). Catalysed by glutamate dehydrogenase (NADP+): G148_0795.
  L-Glutamate => L-Glutamine. ATP + L-Glutamate + Ammonia <=> ADP + Orthophosphate + L-Glutamine (R00253, EC 6.3.1.2). Catalysed by glutamine synthetase: G148_0327.
  L-Glutamine => Ammonia + L-Glutamate. L-Glutamine + H2O <=> L-Glutamate + Ammonia (R00256, EC 6.3.5.5). Catalysed by carbamoyl-phosphate synthase large subunit: G148_1176; carbamoyl-phosphate synthase small subunit: G148_1173.
  L-Glutamine => Carbamoyl phosphate. 2 ATP + L-Glutamine + HCO3- + H2O <=> 2 ADP + Orthophosphate + L-Glutamate + Carbamoyl phosphate (R00575, EC 6.3.5.5). Catalysed by carbamoyl-phosphate synthase large subunit: G148_1176; carbamoyl-phosphate synthase small subunit: G148_1173.
  2-Oxoglutaramate => 2-Oxoglutarate. 2-Oxoglutaramate + H2O <=> 2-Oxoglutarate + Ammonia (R00269, EC 3.5.1.3). Catalysed by omega-amidase: G148_0353.
  L-Glutamine => D-Glucosamine 6-phosphate. L-Glutamine + D-Fructose 6-phosphate <=> L-Glutamate + D-Glucosamine 6-phosphate (R00768, EC 2.6.1.16). Catalysed by glutamine---fructose-6-phosphate transaminase (isomerizing): G148_1944.
  L-Glutamine => 5-Phosphoribosylamine. 5-Phosphoribosylamine + Diphosphate + L-Glutamate <=> L-Glutamine + 5-Phospho-alpha-D-ribose 1-diphosphate + H2O (R01072, EC 2.4.2.14). Catalysed by amidophosphoribosyltransferase: G148_1377.
  (S)-1-Pyrroline-5-carboxylate <=> L-Glutamate. (S)-1-Pyrroline-5-carboxylate + NAD+ + 2 H2O <=> L-Glutamate + NADH + H+ (R00707, EC 1.2.1.88). Catalysed by 1-pyrroline-5-carboxylate dehydrogenase: G148_0923.
  (S)-1-Pyrroline-5-carboxylate <=> L-Glutamate. (S)-1-Pyrroline-5-carboxylate + NADP+ + 2 H2O <=> L-Glutamate + NADPH + H+ (R00708, EC 1.2.1.88). Catalysed by 1-pyrroline-5-carboxylate dehydrogenase: G148_0923.
  Pyruvate => L-Alanine. L-Alanine + NAD+ + H2O <=> Pyruvate + Ammonia + NADH + H+ (R00396, EC 1.4.1.1). Catalysed by alanine dehydrogenase: G148_1675.
  2-Oxosuccinamate => Oxaloacetate. 2-Oxosuccinamate + H2O <=> Oxaloacetate + Ammonia (R00348, EC 3.5.1.3). Catalysed by omega-amidase: G148_0353.
  L-Aspartate <=> Oxaloacetate. L-Aspartate + 2-Oxoglutarate <=> Oxaloacetate + L-Glutamate (R00355, EC 2.6.1.1). Catalysed by aspartate aminotransferase: G148_0484, G148_0937, G148_1520.
  L-Asparagine => L-Aspartate. L-Asparagine + H2O <=> L-Aspartate + Ammonia (R00485, EC 3.5.1.1). Catalysed by L-asparaginase: G148_1171.
  L-Aspartate <=> L-Asparagine. ATP + L-Aspartate + L-Glutamine + H2O <=> AMP + Diphosphate + L-Asparagine + L-Glutamate (R00578, EC 6.3.5.4). Catalysed by asparagine synthase (glutamine-hydrolysing): G148_0870, G148_0874, G148_1434.
  L-Aspartate => N6-(1,2-Dicarboxyethyl)-AMP. GTP + IMP + L-Aspartate <=> GDP + Orthophosphate + N6-(1,2-Dicarboxyethyl)-AMP (R01135, EC 6.3.4.4). Catalysed by adenylosuccinate synthase: G148_1372.
  N6-(1,2-Dicarboxyethyl)-AMP => Fumarate. N6-(1,2-Dicarboxyethyl)-AMP <=> Fumarate + AMP (R01083, EC 4.3.2.2). Catalysed by adenylosuccinate lyase: G148_1231.
  L-Aspartate => N-Carbamoyl-L-aspartate. Carbamoyl phosphate + L-Aspartate <=> Orthophosphate + N-Carbamoyl-L-aspartate (R01397, EC 2.1.3.2). Catalysed by aspartate carbamoyltransferase catalytic subunit: G148_1172.

Compounds on the reference map, across all species:
Ammonia; Pyruvate; L-Glutamate; 2-Oxoglutarate; Oxaloacetate; L-Alanine; Succinate; L-Aspartate; L-Glutamine; Fumarate; L-Asparagine; Citrate; Carbamoyl phosphate; Succinate semialdehyde; 4-Aminobutanoate; D-Glucosamine 6-phosphate; D-Aspartate; N-Carbamoyl-L-aspartate; 2-Oxoglutaramate; N-Acetyl-L-aspartate; 2-Oxosuccinamate; 5-Phosphoribosylamine; N-(L-Arginino)succinate; N6-(1,2-Dicarboxyethyl)-AMP; (S)-1-Pyrroline-5-carboxylate; N-Acetylaspartylglutamate; beta-Citryl-L-glutamate; N-Acetylaspartylglutamylglutamate

Related pathways:
  Glycolysis / Gluconeogenesis; Citrate cycle (TCA cycle); Arginine biosynthesis; Purine metabolism; Pyrimidine metabolism; Glycine, serine and threonine metabolism; Monobactam biosynthesis; Lysine biosynthesis; Arginine and proline metabolism; beta-Alanine metabolism; Cyanoamino acid metabolism; D-Amino acid metabolism; Glutathione metabolism; Amino sugar and nucleotide sugar metabolism; Pyruvate metabolism; Glyoxylate and dicarboxylate metabolism; Butanoate metabolism; Nicotinate and nicotinamide metabolism; Pantothenate and CoA biosynthesis; Porphyrin metabolism; Nitrogen metabolism
